One subsystem of Path2Models BMID000000142623, a genome-scale metabolic model of Staphylococcus aureus subsp. aureus T0131: 25 reactions and 27 genes.
The model assigns no subsystems; reactions are grouped by the KEGG pathway of their KEGG reaction, so a group may be only a fragment of its pathway. Arrows are two-way because the pipeline did not curate directions.

- H(+) + oxalatosuccinate(3-) <=> CO(2) + 2-oxoglutarate in the intracellular. oxalosuccinate carboxy-lyase (2-oxoglutarate-forming) (EC 1.1.1.41, 1.1.1.42, 4.1.1.-), encoded by SAT0131_01796. KEGG R00268.
- 2 H(+) + CO(2) + 2 reduced ferredoxin + succinyl-CoA(5-) <=> CoA + 2 oxidized ferredoxin + 2-oxoglutarate in the intracellular. 2-oxoglutarate:ferredoxin oxidoreductase (decarboxylating) (EC 1.2.7.3), encoded by SAT0131_01345 or SAT0131_01346 or SAT0131_01134 or SAT0131_01490 or SAT0131_01491 or SAT0131_01612. KEGG R01197.
- 2 H(+) + 2-oxoglutarate + Thiamine diphosphate <=> CO(2) + 3-Carboxy-1-hydroxypropyl-ThPP in the intracellular. R00621 (EC 1.2.4.2), encoded by SAT0131_01491 or SAT0131_01134 or SAT0131_01345 or SAT0131_01346 or SAT0131_01490 or SAT0131_01612. KEGG R00621.
- [Dihydrolipoyllysine-residue succinyltransferase] S-succinyldihydrolipoyllysine + Thiamine diphosphate <=> 3-Carboxy-1-hydroxypropyl-ThPP + Enzyme N6-(lipoyl)lysine in the intracellular. R03316 (EC 1.2.4.2), encoded by SAT0131_01491 or SAT0131_01134 or SAT0131_01345 or SAT0131_01346 or SAT0131_01490 or SAT0131_01612. KEGG R03316.
- H(+) + [Dihydrolipoyllysine-residue acetyltransferase] S-acetyldihydrolipoyllysine + Thiamine diphosphate <=> 2-Hydroxyethyl-ThPP + Enzyme N6-(lipoyl)lysine in the intracellular. R03270 (EC 1.2.4.1), encoded by SAT0131_01130 or SAT0131_01131 or SAT0131_01132 or SAT0131_01134 or SAT0131_01612. KEGG R03270.
- H(+) + H(+) + pyruvate + Thiamine diphosphate <=> CO(2) + 2-Hydroxyethyl-ThPP in the intracellular. pyruvate:thiamin diphosphate acetaldehydetransferase (decarboxylating) (EC 1.2.4.1, 2.2.1.6, 4.1.1.1), encoded by SAT0131_01130 or SAT0131_01131 or SAT0131_02207 or SAT0131_02208 or SAT0131_02383 or SAT0131_01132 or SAT0131_01134 or SAT0131_01612. KEGG R00014.
- CO(2) + ADP + phosphoenolpyruvate <=> ATP + oxaloacetate in the intracellular. ATP:oxaloacetate carboxy-lyase (transphosphorylating;phosphoenolpyruvate-forming) (EC 4.1.1.49), encoded by SAT0131_01905. KEGG R00341.
- H2O + acetyl-CoA(4-) + oxaloacetate <=> H(+) + CoA + citrate in the intracellular. acetyl-CoA:oxaloacetate C-acetyltransferase (thioester-hydrolysing) (EC 2.3.3.1, 2.3.3.3, 4.1.3.7), encoded by SAT0131_01797. KEGG R00351.
- H2O + cis-aconitate(3-) <=> citrate in the intracellular. citrate hydro-lyase (cis-aconitate-forming) (EC 4.2.1.3, 4.2.1.4), encoded by SAT0131_01421. KEGG R01325.
- CoA + citrate + ATP <=> acetyl-CoA(4-) + oxaloacetate + ADP + phosphate in the intracellular. acetyl-CoA:oxaloacetate C-acetyltransferase [(pro-S)-carboxymethyl-forming, ADP-phosphorylating] (EC 2.3.3.8, 4.1.3.6), encoded by SAT0131_01797. KEGG R00352.
- dihydrolipoylprotein + acetyl-CoA(4-) <=> CoA + [Dihydrolipoyllysine-residue acetyltransferase] S-acetyldihydrolipoyllysine in the intracellular. acetyl-CoA:enzyme N6-(dihydrolipoyl)lysine S-acetyltransferase (EC 2.3.1.12), encoded by SAT0131_01132 or SAT0131_01130 or SAT0131_01131 or SAT0131_01134 or SAT0131_01612. KEGG R02569.
- H(+) + CO(2) + reduced ferredoxin + acetyl-CoA(4-) <=> CoA + oxidized ferredoxin + pyruvate in the intracellular. pyruvate:ferredoxin 2-oxidoreductase (CoA-acetylating) (EC 1.2.7.-, 1.2.7.1), encoded by SAT0131_00212 or SAT0131_01130 or SAT0131_01131 or SAT0131_01132 or SAT0131_01134 or SAT0131_01612. KEGG R01196.
- pyruvate + ATP + bicarbonate <=> H(+) + oxaloacetate + ADP + phosphate in the intracellular. Pyruvate:carbon-dioxide ligase (ADP-forming) (EC 6.4.1.1), encoded by SAT0131_01153. KEGG R00344.
- H(+) + oxaloacetate + GTP <=> CO(2) + GDP(2-) + phosphoenolpyruvate in the intracellular. GTP:oxaloacetate carboxy-lyase (adding GTP;phosphoenolpyruvate-forming) (EC 4.1.1.32), encoded by SAT0131_01905. KEGG R00431.
- H(+) + CO(2) + phosphoenolpyruvate + IDP <=> ITP(3-) + oxaloacetate in the intracellular. ITP:oxaloacetate carboxy-lyase (adding ITP; phosphoenolpyruvate-forming) (EC 4.1.1.32, 4.1.1.49), encoded by SAT0131_01905. KEGG R00726.
- H(+) + phosphate + IDP + succinyl-CoA(5-) <=> CoA + succinate(2-) + ITP(3-) in the intracellular. Succinate:CoA ligase (IDP-forming) (EC 6.2.1.4), encoded by SAT0131_01295 or SAT0131_01296. KEGG R00727.
- ADP + phosphate + succinyl-CoA(5-) <=> CoA + succinate(2-) + ATP in the intracellular. Succinate:CoA ligase (ADP-forming) (EC 6.2.1.4, 6.2.1.5), encoded by SAT0131_01295 or SAT0131_01296. KEGG R00405.
- H(+) + CoA + succinate(2-) + GTP <=> GDP(2-) + phosphate + succinyl-CoA(5-) in the intracellular. Succinate:CoA ligase (GDP-forming) (EC 6.2.1.4), encoded by SAT0131_01295 or SAT0131_01296. KEGG R00432.
- dihydrolipoylprotein + succinyl-CoA(5-) <=> CoA + [Dihydrolipoyllysine-residue succinyltransferase] S-succinyldihydrolipoyllysine in the intracellular. succinyl-CoA:enzyme N6-(dihydrolipoyl)lysine S-succinyltransferase (EC 2.3.1.61), encoded by SAT0131_01490 or SAT0131_01134 or SAT0131_01345 or SAT0131_01346 or SAT0131_01491 or SAT0131_01612. KEGG R02570.
- succinate(2-) + Ubiquinone <=> Ubiquinol + fumarate(2-) in the intracellular. Succinate:ubiquinone oxidoreductase (EC 1.3.5.1), encoded by SAT0131_01189 or SAT0131_01191 or SAT0131_01192. KEGG R02164.
- H2O + fumarate(2-) <=> (S)-malate in the intracellular. (S)-malate hydro-lyase (fumarate-forming) (EC 4.2.1.2), encoded by SAT0131_01971. KEGG R01082.
- NAD(+) + isocitrate(3-) <=> NADH(2-) + CO(2) + 2-oxoglutarate in the intracellular. Isocitrate:NAD+ oxidoreductase (decarboxylating) (EC 1.1.1.286, 1.1.1.41), encoded by SAT0131_01796. KEGG R00709.
- H(+) + NADH(2-) + Enzyme N6-(lipoyl)lysine <=> dihydrolipoylprotein + NAD(+) in the intracellular. enzyme N6-(dihydrolipoyl)lysine:NAD+ oxidoreductase (EC 1.8.1.4), encoded by SAT0131_01134 or SAT0131_01612 or SAT0131_01345 or SAT0131_01346 or SAT0131_01490 or SAT0131_01491 or SAT0131_01609 or SAT0131_01610 or SAT0131_01611 or SAT0131_01130 or SAT0131_01131 or SAT0131_01132. KEGG R07618.
- H(+) + oxalatosuccinate(3-) + NADPH <=> NADP(+) + isocitrate(3-) in the intracellular. Isocitrate:NADP+ oxidoreductase (EC 1.1.1.42), encoded by SAT0131_01796. KEGG R01899.
- H2O + cis-aconitate(3-) <=> isocitrate(3-) in the intracellular. isocitrate hydro-lyase (cis-aconitate-forming) (EC 4.2.1.3), encoded by SAT0131_01421. KEGG R01900.

Genes: SAT0131_01130, SAT0131_01131, SAT0131_02207, SAT0131_02208, SAT0131_02383, SAT0131_01132, SAT0131_01134, SAT0131_01612, SAT0131_01345, SAT0131_01346, SAT0131_01490, SAT0131_01491, SAT0131_01609, SAT0131_01610, SAT0131_01611, SAT0131_01905, SAT0131_01295, SAT0131_01296, SAT0131_01796, SAT0131_01971, SAT0131_01421, SAT0131_01797, SAT0131_01153, SAT0131_00212, SAT0131_01189, SAT0131_01191, SAT0131_01192

Subsystem: Citrate cycle (TCA cycle)